Pathway: Chloroalkane and chloroalkene degradation - Rhodococcus sp. M8-50
KEGG pathway rhos00625
Organism: Rhodococcus sp. M8-50 (Prokaryotes > Bacteria > Actinomycetota > Rhodococcus)
The steps and any description are KEGG's general ones. This genome's genes are matched to them by orthology.
Only part of this genome's gene assignments is listed here.
Class: Metabolism > Xenobiotics biodegradation and metabolism

Reactions:
  Formaldehyde => Formate. 2 Formaldehyde + H2O <=> Formate + Methanol (R00614, EC 1.2.98.1). Catalysed by formaldehyde dismutase / methanol dehydrogenase: mdo (QWW67_08435).
  Chloroacetaldehyde => Chloroacetic acid. Chloroacetaldehyde + NAD+ + H2O <=> Chloroacetic acid + NADH + H+ (R05286, EC 1.2.1.3). Catalysed by aldehyde dehydrogenase (NAD+): QWW67_15050.
  trans-3-Chloro-2-propene-1-ol => trans-3-Chloroallyl aldehyde. trans-3-Chloro-2-propene-1-ol + NAD+ <=> trans-3-Chloroallyl aldehyde + NADH + H+ (R05233, EC 1.1.1.1). Catalysed by acetaldehyde dehydrogenase / alcohol dehydrogenase: adhE (QWW67_03850); alcohol dehydrogenase, propanol-preferring: QWW67_23295.
  trans-3-Chloroallyl aldehyde => trans-3-Chloroacrylic acid. trans-3-Chloroallyl aldehyde + H2O <=> trans-3-Chloroacrylic acid + 2 H+ (R05237, EC 1.2.1.3). Catalysed by aldehyde dehydrogenase (NAD+): QWW67_15050.
  cis-3-Chloro-2-propene-1-ol => cis-3-Chloroallyl aldehyde. cis-3-Chloro-2-propene-1-ol + NAD+ <=> cis-3-Chloroallyl aldehyde + NADH + H+ (R05234, EC 1.1.1.1). Catalysed by acetaldehyde dehydrogenase / alcohol dehydrogenase: adhE; alcohol dehydrogenase, propanol-preferring: QWW67_23295.
  cis-3-Chloroallyl aldehyde => cis-3-Chloroacrylic acid. cis-3-Chloroallyl aldehyde + H2O <=> cis-3-Chloroacrylic acid + 2 H+ (R05238, EC 1.2.1.3). Catalysed by aldehyde dehydrogenase (NAD+): QWW67_15050.
